Cardiolipin Biosynthesis CL(16:1(9Z)/20:3(11Z,14Z,17Z)/22:5(7Z,10Z,13Z,16Z,19Z)/20:4(5Z,8Z,11Z,14Z)) (SMP0210953)

Organism: Homo sapiens
Category: Metabolic

Description:
Cardiolipin (CL) is an important component of the inner mitochondrial membrane where it constitutes about 20% of the total lipid composition. It is essential for the optimal function of numerous enzymes that are involved in mitochondrial energy metabolism (Wikipedia). Cardiolipin biosynthesis occurs mainly in the mitochondria, but there also exists an alternative synthesis route for CDP-diacylglycerol that takes place in the endoplasmic reticulum. This second route may supplement this pathway. All membrane-localized enzymes are coloured dark green in the image. First, dihydroxyacetone phosphate (or glycerone phosphate) from glycolysis is used by the cytosolic enzyme glycerol-3-phosphate dehydrogenase [NAD(+)] to synthesize sn-glycerol 3-phosphate. Second, the mitochondrial outer membrane enzyme glycerol-3-phosphate acyltransferase esterifies an acyl-group to the sn-1 position of sn-glycerol 3-phosphate to form 1-acyl-sn-glycerol 3-phosphate (lysophosphatidic acid or LPA). Third, the enzyme 1-acyl-sn-glycerol-3-phosphate acyltransferase converts LPA into phosphatidic acid (PA or 1,2-diacyl-sn-glycerol 3-phosphate) by esterifying an acyl-group to the sn-2 position of the glycerol backbone. PA is then transferred to the inner mitochondrial membrane to continue cardiolipin synthesis. Fourth, magnesium-dependent phosphatidate cytidylyltransferase catalyzes the conversion of PA into CDP-diacylglycerol. Fifth, CDP-diacylglycerol--glycerol-3-phosphate 3-phosphatidyltransferase synthesizes phosphatidylglycerophosphate (PGP). Sixth, phosphatidylglycerophosphatase and protein-tyrosine phosphatase dephosphorylates PGP to form phosphatidylglycerol (PG). Last, cardiolipin synthase catalyzes the synthesis of cardiolipin by transferring a phosphatidyl group from a second CDP-diacylglycerol to PG. It requires a divalent metal cation cofactor.

Reactions among these elements:
1. Dihydroxyacetone phosphate + NADH => Glycerol 3-phosphate + NAD; catalysed by Glycerol-3-phosphate dehydrogenase [NAD(+)], cytoplasmic (GPD1)

Proteins:
Glycerol-3-phosphate dehydrogenase [NAD(+)], cytoplasmic (GPD1, P21695); 1-Acyl-sn-glycerol-3-phosphate acyltransferase epsilon (AGPAT5, Q9NUQ2); Phosphatidate cytidylyltransferase 2 (CDS2, O95674); CDP-diacylglycerol--glycerol-3-phosphate 3-phosphatidyltransferase, mitochondrial (PGS1, Q32NB8); Phosphatidylglycerophosphatase and protein-tyrosine phosphatase 1 (PTPMT1, Q8WUK0); Cardiolipin synthase (CRLS1, Q9UJA2); Glycerol-3-phosphate acyltransferase

Genes in the diagram:
GPAM

Metabolites:
CDP-DG(22:5(7Z,10Z,13Z,16Z,19Z)/20:4(5Z,8Z,11Z,14Z)); Coenzyme A; Cytidine monophosphate; Cytidine triphosphate; Dihydroxyacetone phosphate; Eicosatrienoyl-CoA; Glycerol 3-phosphate; Hydrogen Ion; LysoPA(16:1(9Z)/0:0); NAD; NADH; PG(16:0/16:0); Phosphate; Pyrophosphate; Water

References:
PMID 16678169, PMID 21173190, PMID 22409430, PMID 18238778, PMID 24549054, PMID 7772607, PMID 14702039, PMID 17974005